# Flagellar assembly - Salmonella enterica subsp. enterica serovar Heidelberg 41578
KEGG pathway seeh02040
Organism: Salmonella enterica subsp. enterica serovar Heidelberg 41578 (Prokaryotes > Bacteria > Enterobacteria > Salmonella)
The steps and any description are KEGG's general ones. This genome's genes are matched to them by orthology.
Class: Cellular Processes > Cell motility

[Genes]
  fliE (SEEH1578_19115): flagellar hook-basal body protein FliE [K02408]
  fliF (SEEH1578_19120): flagellar MS-ring protein [K02409]
  fliG (SEEH1578_19125): flagellar motor switch protein G [K02410]
  fliH (SEEH1578_19130): flagellar assembly protein H [K02411]
  fliI (SEEH1578_19135): flagellum-specific ATP synthase [K02412; EC 7.4.2.8]
  fliJ (SEEH1578_19140): flagellar biosynthesis chaperone [K02413]
  SEEH1578_19145: flagellar hook-length control protein [K02414]
  fliL (SEEH1578_19150): flagellar basal body-associated protein FliL [K02415]
  fliM (SEEH1578_19155): flagellar motor switch protein FliM [K02416]
  fliN (SEEH1578_19160): flagellar motor switch protein FliN [K02417]
  SEEH1578_19165: flagellar biosynthesis protein FliO [K02418]
  fliP (SEEH1578_19170): flagellar biosynthesis protein FliP [K02419]
  fliQ (SEEH1578_19175): flagellar biosynthesis protein FliQ [K02420]
  fliR (SEEH1578_19180): flagellar biosynthesis protein FliR [K02421]
  SEEH1578_18865: flagellar protein FlhE [K03516]
  flhA (SEEH1578_18870): flagellar biosynthesis protein FlhA [K02400]
  flhB (SEEH1578_18875): flagellar biosynthesis protein FlhB [K02401]
  flgA (SEEH1578_15095): flagellar basal body P-ring biosynthesis protein FlgA [K02386]
  flgB (SEEH1578_15100): flagellar basal body rod protein FlgB [K02387]
  flgC (SEEH1578_15105): flagellar basal body rod protein FlgC [K02388]
  flgD (SEEH1578_15110): flagellar basal body rod modification protein [K02389]
  flgE (SEEH1578_15115): flagellar hook protein FlgE [K02390]
  flgF (SEEH1578_15120): flagellar basal body rod protein FlgF [K02391]
  flgG (SEEH1578_15125): flagellar basal body rod protein FlgG [K02392]
  flgH (SEEH1578_15130): flagellar basal body L-ring protein [K02393]
  flgI (SEEH1578_15135): flagellar basal body P-ring protein [K02394]
  flgJ (SEEH1578_15140): flagellar rod assembly protein/muramidase FlgJ [K02395]
  flgK (SEEH1578_15145): flagellar hook-associated protein FlgK [K02396]
  flgL (SEEH1578_15150): flagellar hook-associated protein FlgL [K02397]
  SEEH1578_19070: flagellin [K02406]
  SEEH1578_22670: flagellin [K02406]
  fliD (SEEH1578_19075): flagellar capping protein [K02407]
  fliS (SEEH1578_19080): flagellar protein FliS [K02422]
  SEEH1578_19085: flagellar biosynthesis protein FliT [K02423]
  SEEH1578_18920: flagellar motor protein MotA [K02556]
  motB (SEEH1578_18915): flagellar motor protein MotB [K02557]
  SEEH1578_15090: anti-sigma28 factor FlgM [K02398]
  SEEH1578_15085: flagella synthesis chaperone protein FlgN [K02399]
  SEEH1578_19050: cystine transporter subunit [K02424]
  SEEH1578_19055: flagella biosynthesis protein FliZ [K02425]
  SEEH1578_02200: RNA polymerase sigma factor RpoD [K03086]
  SEEH1578_18930: transcriptional activator FlhD [K02403]
  SEEH1578_18925: transcriptional activator FlhC [K02402]
  SEEH1578_02705: RNA polymerase factor sigma-54 [K03092]
  fliA (SEEH1578_19060): flagellar biosynthesis sigma factor [K02405]
